A KEGG organism pathway
Organism: Salmonella enterica subsp. enterica serovar Typhi Ty21a (Prokaryotes > Bacteria > Enterobacteria > Salmonella)
Projected from a reference pathway through KEGG orthologs, so not all of it need apply to this organism.

[Genes]
- TY21A_14965: ssDNA exonuclease RecJ [K07462; EC 3.1.-.-]
- TY21A_21150: single-stranded DNA-binding protein [K03111]
- TY21A_21570: single-stranded DNA-binding protein [K03111]
- recF (TY21A_18645): recombination protein F [K03629]
- recO (TY21A_01410): DNA repair protein RecO [K03584]
- recR (TY21A_12050): recombination protein RecR [K06187]
- recA (TY21A_13800): recombinase A [K03553]
- TY21A_18320: DNA polymerase I [K02335; EC 2.7.7.7]
- ruvA (TY21A_05005): Holliday junction DNA helicase RuvA [K03550]
- ruvB (TY21A_05010): Holliday junction DNA helicase RuvB [K03551; EC 5.6.2.4]
- ruvC (TY21A_04990): Holliday junction resolvase [K01159; EC 3.1.21.10]
- TY21A_19175: ATP-dependent DNA helicase RecG [K03655; EC 5.6.2.4]
- recB (TY21A_14670): exonuclease V subunit beta [K03582; EC 3.1.11.5]
- recC (TY21A_14680): exonuclease V subunit gamma [K03583; EC 3.1.11.5]
- recD (TY21A_14665): exonuclease V subunit alpha [K03581; EC 3.1.11.5]
- dnaE (TY21A_01190): DNA polymerase III subunit alpha [K02337; EC 2.7.7.7]
- TY21A_18635: DNA polymerase III subunit beta [K02338; EC 2.7.7.7]
- TY21A_12060: DNA polymerase III subunits gamma and tau [K02343; EC 2.7.7.7]
- holA (TY21A_11260): DNA polymerase III subunit delta [K02340; EC 2.7.7.7]
- TY21A_08740: DNA polymerase III subunit delta' [K02341; EC 2.7.7.7]
- TY21A_13195: DNA polymerase III subunit epsilon [K02342; EC 2.7.7.7]
- TY21A_05105: DNA polymerase III subunit theta [K02345; EC 2.7.7.7]
- TY21A_22955: DNA polymerase III subunit chi [K02339; EC 2.7.7.7]
- TY21A_23415: DNA polymerase III subunit psi [K02344; EC 2.7.7.7]
- TY21A_17795: primosome assembly protein PriA [K04066; EC 5.6.2.4]
- TY21A_22605: primosomal replication protein N [K02686]
- TY21A_12075: primosomal replication protein N'' [K04067]
- TY21A_23365: primosomal protein DnaI [K02317]

The pathway described above: Homologous recombination - Salmonella enterica subsp. enterica serovar Typhi Ty21a
KEGG pathway sent03440
Class: Genetic Information Processing > Replication and repair

Homologous recombination (HR) is essential for the accurate repair of DNA double-strand breaks (DSBs), potentially lethal lesions. HR takes place in the late S-G2 phase of the cell cycle and involves the generation of a single-stranded region of DNA, followed by strand invasion, formation of a Holliday junction, DNA synthesis using the intact strand as a template, branch migration and resolution. It is investigated that RecA/Rad51 family proteins play a central role. The breast cancer susceptibility protein Brca2 and the RecQ helicase BLM (Bloom syndrome mutated) are tumor suppressors that maintain genome integrity, at least in part, through HR.
